# Metabolic pathways - Kocuria marina subsp. indica (part 2 of 6)
KEGG pathway kii01100
Organism: Kocuria marina subsp. indica (Prokaryotes > Bacteria > Actinomycetota > Kocuria)
Projected from a reference pathway through KEGG orthologs, so not all of it need apply to this organism.
Only part of this genome's gene assignments is listed here.

## Pyrimidine ribonucleotide biosynthesis, UMP => UDP/UTP,CDP/CTP (module M00052, complete in this genome)
1. UMP <=> UDP. ATP + UMP <=> ADP + UDP (R00158, EC 2.7.4.22). Catalysed by uridylate kinase: KocCE7_08795.
2. UDP <=> UTP. ATP + UDP <=> ADP + UTP (R00156, EC 2.7.4.6). Catalysed by nucleoside-diphosphate kinase: KocCE7_05720.
3. UTP <=> CTP. ATP + UTP + Ammonia <=> ADP + Orthophosphate + CTP (R00571, EC 6.3.4.2). Catalysed by CTP synthase: KocCE7_08185. Alternatively: ATP + UTP + L-Glutamine + H2O <=> ADP + Orthophosphate + CTP + L-Glutamate (R00573, EC 6.3.4.2). Catalysed by CTP synthase: KocCE7_08185.
4. CTP <=> CDP. ATP + CDP <=> ADP + CTP (R00570, EC 2.7.4.6). Catalysed by nucleoside-diphosphate kinase: KocCE7_05720.

## NAD biosynthesis, aspartate => quinolinate => NAD (module M00115, complete in this genome)
1. L-Aspartate <=> Iminoaspartate. L-Aspartate + Oxygen <=> Iminoaspartate + Hydrogen peroxide (R00481, EC 1.4.3.16). Catalysed by L-aspartate oxidase: KocCE7_00235.
2. Iminoaspartate <=> Quinolinate. Quinolinate + 2 H2O + Orthophosphate <=> Iminoaspartate + Glycerone phosphate (R04292, EC 2.5.1.72). Catalysed by quinolinate synthase: nadA (KocCE7_00240).
3. Quinolinate <=> Nicotinate D-ribonucleotide. Nicotinate D-ribonucleotide + Diphosphate + CO2 <=> Quinolinate + 5-Phospho-alpha-D-ribose 1-diphosphate (R03348, EC 2.4.2.19). Catalysed by nicotinate-nucleotide pyrophosphorylase (carboxylating): KocCE7_00230.
4. Nicotinate D-ribonucleotide <=> Deamino-NAD+. ATP + Nicotinate D-ribonucleotide <=> Diphosphate + Deamino-NAD+ (R03005, EC 2.7.7.18). Catalysed by nicotinate-nucleotide adenylyltransferase: KocCE7_05775.
5. Deamino-NAD+ <=> NAD+. ATP + Deamino-NAD+ + Ammonia <=> AMP + Diphosphate + NAD+ (R00189, EC 6.3.1.5). Catalysed by NAD+ synthase: KocCE7_00705.

## Coenzyme A biosynthesis, pantothenate => CoA (module M00120, complete in this genome)
1. Pantothenate <=> D-4'-Phosphopantothenate. ATP + Pantothenate <=> ADP + D-4'-Phosphopantothenate (R03018, EC 2.7.1.33). Catalysed by type I pantothenate kinase: KocCE7_03340.
2. D-4'-Phosphopantothenate <=> (R)-4'-Phosphopantothenoyl-L-cysteine. CTP + D-4'-Phosphopantothenate + L-Cysteine <=> CMP + Diphosphate + (R)-4'-Phosphopantothenoyl-L-cysteine (R04231, EC 6.3.2.5). Catalysed by phosphopantothenoylcysteine decarboxylase / phosphopantothenate---cysteine ligase: coaBC (KocCE7_06810).
3. (R)-4'-Phosphopantothenoyl-L-cysteine <=> Pantetheine 4'-phosphate. (R)-4'-Phosphopantothenoyl-L-cysteine <=> Pantetheine 4'-phosphate + CO2 (R03269, EC 4.1.1.36). Catalysed by phosphopantothenoylcysteine decarboxylase / phosphopantothenate---cysteine ligase: coaBC.
4. Pantetheine 4'-phosphate <=> Dephospho-CoA. ATP + Pantetheine 4'-phosphate <=> Diphosphate + Dephospho-CoA (R03035, EC 2.7.7.3). Catalysed by pantetheine-phosphate adenylyltransferase: KocCE7_05225.
5. Dephospho-CoA <=> CoA. ATP + Dephospho-CoA <=> ADP + CoA (R00130, EC 2.7.1.24). Catalysed by dephospho-CoA kinase: KocCE7_06120.

## Biotin biosynthesis, pimeloyl-ACP/CoA => biotin (module M00123, complete in this genome)
1. Pimeloyl-[acyl-carrier protein] <=> 8-Amino-7-oxononanoate. Pimeloyl-[acyl-carrier protein] + L-Alanine <=> 8-Amino-7-oxononanoate + Acyl-carrier protein + CO2 (R10124, EC 2.3.1.47). Catalysed by 8-amino-7-oxononanoate synthase: KocCE7_01105.
2. New starting compound: Pimeloyl-CoA <=> 8-Amino-7-oxononanoate. Pimeloyl-CoA + L-Alanine <=> 8-Amino-7-oxononanoate + CoA + CO2 (R03210, EC 2.3.1.47). Catalysed by 8-amino-7-oxononanoate synthase: KocCE7_01105.
3. 8-Amino-7-oxononanoate <=> 7,8-Diaminononanoate. S-Adenosyl-L-methionine + 8-Amino-7-oxononanoate <=> S-Adenosyl-4-methylthio-2-oxobutanoate + 7,8-Diaminononanoate (R03231, EC 2.6.1.62). Catalysed by adenosylmethionine---8-amino-7-oxononanoate aminotransferase: bioA (KocCE7_01100).
4. 7,8-Diaminononanoate <=> Dethiobiotin. ATP + 7,8-Diaminononanoate + CO2 <=> ADP + Orthophosphate + Dethiobiotin (R03182, EC 6.3.3.3). Catalysed by dethiobiotin synthetase: bioD (KocCE7_01110).
5. Dethiobiotin <=> Biotin. Dethiobiotin + Sulfur donor + 2 S-Adenosyl-L-methionine + 2 e- + 2 H+ <=> Biotin + 2 L-Methionine + 2 5'-Deoxyadenosine (R01078, EC 2.8.1.6). Catalysed by biotin synthase: bioB (KocCE7_01095).

## Adenine ribonucleotide biosynthesis, IMP => ADP,ATP (module M00049, complete in this genome)
1. IMP <=> N6-(1,2-Dicarboxyethyl)-AMP. GTP + IMP + L-Aspartate <=> GDP + Orthophosphate + N6-(1,2-Dicarboxyethyl)-AMP (R01135, EC 6.3.4.4). Catalysed by adenylosuccinate synthase: KocCE7_00875.
2. N6-(1,2-Dicarboxyethyl)-AMP <=> AMP. N6-(1,2-Dicarboxyethyl)-AMP <=> Fumarate + AMP (R01083, EC 4.3.2.2). Catalysed by adenylosuccinate lyase: KocCE7_01560.
3. AMP <=> ADP. ATP + AMP <=> 2 ADP (R00127, EC 2.7.4.3). Catalysed by adenylate kinase: KocCE7_03265.
4. ADP <=> ATP. ATP + NDP <=> ADP + Nucleoside triphosphate (R00331, EC 2.7.4.6). Catalysed by nucleoside-diphosphate kinase: KocCE7_05720.

## Glycine cleavage system (module M00621, complete in this genome)
1. Glycine + Lipoylprotein <=> [Protein]-S8-aminomethyldihydrolipoyllysine + CO2 (R03425, EC 1.4.4.2). Catalysed by glycine cleavage system P protein (glycine dehydrogenase): gcvP (KocCE7_03060).
2. [Protein]-S8-aminomethyldihydrolipoyllysine + Tetrahydrofolate <=> Dihydrolipoylprotein + 5,10-Methylenetetrahydrofolate + Ammonia (R04125, EC 2.1.2.10). Catalysed by glycine cleavage system T protein (aminomethyltransferase): gcvT (KocCE7_03065).
3. Dihydrolipoylprotein <=> Lipoylprotein. Dihydrolipoylprotein + NAD+ <=> Lipoylprotein + NADH + H+ (R03815, EC 1.8.1.4). Catalysed by dihydrolipoyl dehydrogenase: lpdA.
4. From the substrate of step 2: Glycine + Tetrahydrofolate <=> Ammonia + 5,10-Methylenetetrahydrofolate. Glycine + Tetrahydrofolate + NAD+ <=> 5,10-Methylenetetrahydrofolate + Ammonia + CO2 + NADH + H+ (R01221, EC 1.4.1.27). Catalysed by glycine cleavage system P protein (glycine dehydrogenase): gcvP; dihydrolipoyl dehydrogenase: lpdA; glycine cleavage system T protein (aminomethyltransferase): gcvT; glycine cleavage system H protein: gcvH (KocCE7_07940).

## Leucine biosynthesis, 2-oxoisovalerate => 2-oxoisocaproate (module M00432, complete in this genome)
1. 3-Methyl-2-oxobutanoic acid + Acetyl-CoA <=> alpha-Isopropylmalate. alpha-Isopropylmalate + CoA <=> Acetyl-CoA + 3-Methyl-2-oxobutanoic acid + H2O (R01213, EC 2.3.3.13). Catalysed by 2-isopropylmalate synthase: leuA (KocCE7_06665).
2. alpha-Isopropylmalate => (2R,3S)-3-Isopropylmalate. alpha-Isopropylmalate <=> 2-Isopropylmaleate + H2O (R03968, EC 4.2.1.33). Catalysed by 3-isopropylmalate/(R)-2-methylmalate dehydratase large subunit: leuC (KocCE7_05160); 3-isopropylmalate/(R)-2-methylmalate dehydratase small subunit: leuD (KocCE7_05165). Then: (2R,3S)-3-Isopropylmalate <=> 2-Isopropylmaleate + H2O (R04001, EC 4.2.1.33). Catalysed by 3-isopropylmalate/(R)-2-methylmalate dehydratase large subunit: leuC; 3-isopropylmalate/(R)-2-methylmalate dehydratase small subunit: leuD.
3. (2R,3S)-3-Isopropylmalate <=> 4-Methyl-2-oxopentanoate. (2R,3S)-3-Isopropylmalate + NAD+ <=> (2S)-2-Isopropyl-3-oxosuccinate + NADH + H+ (R04426, EC 1.1.1.85). Catalysed by 3-isopropylmalate dehydrogenase: KocCE7_05115. Then: 4-Methyl-2-oxopentanoate + CO2 <=> (2S)-2-Isopropyl-3-oxosuccinate (R01652). Non-enzymatic.

## Lipoic acid biosynthesis, plants and bacteria, octanoyl-ACP => dihydrolipoyl-E2/H (module M00881, complete in this genome)
1. Octanoyl-[acp] <=> [Lipoyl-carrier protein E2]-N6-octanoyl-L-lysine. Octanoyl-[acp] + Lipoyl-carrier protein E2 <=> [Lipoyl-carrier protein E2]-N6-octanoyl-L-lysine + Acyl-carrier protein (R12427, EC 2.3.1.181). Catalysed by lipoyl(octanoyl) transferase: lipB (KocCE7_07585).
2. [Lipoyl-carrier protein E2]-N6-octanoyl-L-lysine <=> Enzyme N6-(dihydrolipoyl)lysine. [Lipoyl-carrier protein E2]-N6-octanoyl-L-lysine + [Fe-S] cluster scaffold protein carrying a [4Fe-4S]2+ cluster + 2 S-Adenosyl-L-methionine + 2 Reduced [2Fe-2S] ferredoxin + 8 H+ <=> Enzyme N6-(dihydrolipoyl)lysine + [Fe-S] cluster scaffold protein + 2 Hydrogen sulfide + 4 Fe2+ + 2 L-Methionine + 2 5'-Deoxyadenosine + 2 Oxidized [2Fe-2S] ferredoxin (R12423, EC 2.8.1.8). Catalysed by lipoyl synthase: lipA (KocCE7_07590).
3. From the substrate of step 1: Octanoyl-[acp] <=> [Glycine cleavage system H]-N6-octanoyl-L-lysine. Octanoyl-[acp] + Glycine cleavage system H <=> [Glycine cleavage system H]-N6-octanoyl-L-lysine + Acyl-carrier protein (R12428, EC 2.3.1.181). Catalysed by lipoyl(octanoyl) transferase: lipB.
4. [Glycine cleavage system H]-N6-octanoyl-L-lysine <=> Dihydrolipoylprotein. [Glycine cleavage system H]-N6-octanoyl-L-lysine + [Fe-S] cluster scaffold protein carrying a [4Fe-4S]2+ cluster + 2 S-Adenosyl-L-methionine + 2 Reduced [2Fe-2S] ferredoxin + 8 H+ <=> Dihydrolipoylprotein + [Fe-S] cluster scaffold protein + 2 Hydrogen sulfide + 4 Fe2+ + 2 L-Methionine + 2 5'-Deoxyadenosine + 2 Oxidized [2Fe-2S] ferredoxin (R12424, EC 2.8.1.8). Catalysed by lipoyl synthase: lipA.

## Serine biosynthesis, glycerate-3P => serine (module M00020, complete in this genome)
1. 3-Phospho-D-glycerate <=> 3-Phosphonooxypyruvate. 3-Phospho-D-glycerate + NAD+ <=> 3-Phosphonooxypyruvate + NADH + H+ (R01513, EC 1.1.1.95). Catalysed by D-3-phosphoglycerate dehydrogenase / 2-oxoglutarate reductase: KocCE7_11165.
2. 3-Phosphonooxypyruvate <=> O-Phospho-L-serine. O-Phospho-L-serine + 2-Oxoglutarate <=> 3-Phosphonooxypyruvate + L-Glutamate (R04173, EC 2.6.1.52). Catalysed by phosphoserine aminotransferase: KocCE7_09780.
3. O-Phospho-L-serine <=> L-Serine. O-Phospho-L-serine + H2O <=> L-Serine + Orthophosphate (R00582, EC 3.1.3.3). Catalysed by phosphoserine phosphatase: serB (KocCE7_06385).

## Proline biosynthesis, glutamate => proline (module M00015, complete in this genome)
1. L-Glutamate <=> L-Glutamyl 5-phosphate. ATP + L-Glutamate <=> ADP + L-Glutamyl 5-phosphate (R00239, EC 2.7.2.11). Catalysed by glutamate 5-kinase: KocCE7_05760.
2. L-Glutamyl 5-phosphate <=> L-Glutamate 5-semialdehyde. L-Glutamate 5-semialdehyde + Orthophosphate + NADP+ <=> L-Glutamyl 5-phosphate + NADPH + H+ (R03313, EC 1.2.1.41). Catalysed by glutamate-5-semialdehyde dehydrogenase: KocCE7_05765.
3. L-Glutamate 5-semialdehyde <=> (S)-1-Pyrroline-5-carboxylate. L-Glutamate 5-semialdehyde <=> (S)-1-Pyrroline-5-carboxylate + H2O (R03314). Non-enzymatic.
4. (S)-1-Pyrroline-5-carboxylate <=> L-Proline. L-Proline + NADP+ <=> (S)-1-Pyrroline-5-carboxylate + NADPH + H+ (R01251, EC 1.5.1.2). Catalysed by pyrroline-5-carboxylate reductase: KocCE7_02400.

## UDP-Glc biosynthesis, Glc => UDP-Glc (module M00549, complete in this genome)
1. alpha-D-Glucose <=> alpha-D-Glucose 6-phosphate. Reaction R02189 (KocCE7_05460), as in step 1 of module M00001.
2. alpha-D-Glucose 6-phosphate <=> D-Glucose 1-phosphate. D-Glucose 1-phosphate <=> alpha-D-Glucose 6-phosphate (R00959, EC 5.4.2.2). Catalysed by phosphoglucomutase: KocCE7_10500.
3. D-Glucose 1-phosphate <=> UDP-glucose. UTP + D-Glucose 1-phosphate <=> Diphosphate + UDP-glucose (R00289, EC 2.7.7.9). Catalysed by UTP--glucose-1-phosphate uridylyltransferase: galU (KocCE7_03520).

## Arginine biosynthesis, ornithine => arginine (module M00844, complete in this genome)
1. Carbamoyl phosphate + L-Ornithine <=> L-Citrulline. Carbamoyl phosphate + L-Ornithine <=> Orthophosphate + L-Citrulline (R01398, EC 2.1.3.3). Catalysed by ornithine carbamoyltransferase: argF (KocCE7_08310).
2. L-Citrulline + L-Aspartate <=> N-(L-Arginino)succinate. ATP + L-Citrulline + L-Aspartate <=> AMP + Diphosphate + N-(L-Arginino)succinate (R01954, EC 6.3.4.5). Catalysed by argininosuccinate synthase: KocCE7_08290.
3. N-(L-Arginino)succinate <=> L-Arginine + Fumarate. N-(L-Arginino)succinate <=> Fumarate + L-Arginine (R01086, EC 4.3.2.1). Catalysed by argininosuccinate lyase: argH (KocCE7_08285).

## GDP-Man biosynthesis, Fru-6P => GDP-Man (module M01000, complete in this genome)
1. D-Fructose 6-phosphate <=> D-Mannose 6-phosphate. D-Mannose 6-phosphate <=> D-Fructose 6-phosphate (R00772, EC 5.3.1.8). Catalysed by mannose-6-phosphate isomerase: manA (KocCE7_01535).
2. D-Mannose 6-phosphate <=> D-Mannose 1-phosphate (R01818, EC 5.4.2.8). Catalysed by phosphomannomutase: KocCE7_01530, KocCE7_10140.
3. D-Mannose 1-phosphate <=> GDP-mannose. GTP + D-Mannose 1-phosphate <=> Diphosphate + GDP-mannose (R00885, EC 2.7.7.13). Catalysed by mannose-1-phosphate guanylyltransferase: KocCE7_09585.

## Cysteine biosynthesis, serine => cysteine (module M00021, complete in this genome)
1. L-Serine <=> O-Acetyl-L-serine. L-Serine + Acetyl-CoA <=> O-Acetyl-L-serine + CoA (R00586, EC 2.3.1.30). Catalysed by serine O-acetyltransferase: cysE (KocCE7_07715).
2. O-Acetyl-L-serine + Hydrogen sulfide <=> L-Cysteine. O-Acetyl-L-serine + Hydrogen sulfide <=> L-Cysteine + Acetate (R00897, EC 2.5.1.47). Catalysed by cysteine synthase: cysK (KocCE7_07710).

## Phosphate acetyltransferase-acetate kinase pathway, acetyl-CoA => acetate (module M00579, complete in this genome)
1. Acetyl-CoA <=> Acetyl phosphate. Acetyl-CoA + Orthophosphate <=> CoA + Acetyl phosphate (R00230, EC 2.3.1.8). Catalysed by phosphate acetyltransferase: KocCE7_00585.
2. Acetyl phosphate <=> Acetate. ATP + Acetate <=> ADP + Acetyl phosphate (R00315, EC 2.7.2.1). Catalysed by acetate kinase: KocCE7_00580.

## Glycogen degradation, glycogen => glucose-6P (module M00855, complete in this genome)
1. Starch <=> D-Glucose 1-phosphate. Starch + Orthophosphate <=> Amylose + D-Glucose 1-phosphate (R02111, EC 2.4.1.1). Catalysed by glycogen phosphorylase: KocCE7_10015; 4-alpha-glucanotransferase: malQ (KocCE7_01695); glycogen debranching enzyme: glgX (KocCE7_10020).
2. D-Glucose 1-phosphate <=> D-Glucose 6-phosphate (R08639, EC 5.4.2.2). Catalysed by phosphoglucomutase: KocCE7_10500.

## Proline degradation, proline => glutamate (module M00970, complete in this genome)
1. L-Proline <=> (S)-1-Pyrroline-5-carboxylate. L-Proline + Quinone <=> (S)-1-Pyrroline-5-carboxylate + Hydroquinone (R01253, EC 1.5.5.2). Catalysed by RHH-type transcriptional regulator, proline utilization regulon repressor / proline dehydrogenase / delta 1-pyrroline-5-carboxylate dehydrogenase: KocCE7_00525.
2. (S)-1-Pyrroline-5-carboxylate <=> L-Glutamate 5-semialdehyde. L-Glutamate 5-semialdehyde <=> (S)-1-Pyrroline-5-carboxylate + H2O (R03314). Non-enzymatic.
3. L-Glutamate 5-semialdehyde <=> L-Glutamate. L-Glutamate 5-semialdehyde + NADP+ + H2O <=> L-Glutamate + NADPH + H+ (R13148, EC 1.2.1.88). Catalysed by RHH-type transcriptional regulator, proline utilization regulon repressor / proline dehydrogenase / delta 1-pyrroline-5-carboxylate dehydrogenase: KocCE7_00525.

## GDP-L-Fuc biosynthesis, GDP-Man => GDP-L-Fuc (module M01016, complete in this genome)
1. GDP-mannose <=> GDP-4-dehydro-6-deoxy-D-mannose. GDP-mannose <=> GDP-4-dehydro-6-deoxy-D-mannose + H2O (R00888, EC 4.2.1.47). Catalysed by GDPmannose 4,6-dehydratase: gmd (KocCE7_11115).
2. GDP-4-dehydro-6-deoxy-D-mannose <=> GDP-L-fucose. GDP-L-fucose + NADP+ <=> GDP-4-dehydro-6-deoxy-D-mannose + NADPH + H+ (R05692, EC 1.1.1.271). Catalysed by GDP-L-fucose synthase: KocCE7_11120.

## UDP-ManNAcA biosynthesis, UDP-GlcNAc => UDP-ManNAcA (module M01014, complete in this genome)
1. UDP-N-acetyl-alpha-D-glucosamine <=> UDP-N-acetyl-D-mannosamine (R00420, EC 5.1.3.14). Catalysed by UDP-N-acetylglucosamine 2-epimerase (non-hydrolysing): KocCE7_06520.
2. UDP-N-acetyl-D-mannosamine <=> UDP-N-acetyl-D-mannosaminouronate. UDP-N-acetyl-D-mannosamine + 2 NAD+ + H2O <=> UDP-N-acetyl-D-mannosaminouronate + 2 NADH + 2 H+ (R03317, EC 1.1.1.336). Catalysed by UDP-N-acetyl-D-mannosaminuronic acid dehydrogenase: KocCE7_06455.

## UDP-Galf biosynthesis, UDP-Glc => UDP-Galf (module M01004, complete in this genome)
1. UDP-glucose <=> UDP-alpha-D-galactose (R00291, EC 5.1.3.2). Catalysed by UDP-glucose 4-epimerase: galE (KocCE7_04165).
2. UDP-alpha-D-galactose <=> UDP-alpha-D-galactofuranose (R00505, EC 5.4.99.9). Catalysed by UDP-galactopyranose mutase: glf (KocCE7_04570).

## Tetrahydrofolate biosynthesis, GTP => THF (module M00126, partly present)
1. GTP <=> Formamidopyrimidine nucleoside triphosphate. GTP + H2O <=> Formamidopyrimidine nucleoside triphosphate (R00428, EC 3.5.4.16). Catalysed by GTP cyclohydrolase IA: folE (KocCE7_10350).
2. Formamidopyrimidine nucleoside triphosphate <=> 2,5-Diaminopyrimidine nucleoside triphosphate. Formamidopyrimidine nucleoside triphosphate + H2O <=> 2,5-Diaminopyrimidine nucleoside triphosphate + Formate (R05046, EC 3.5.4.16). Catalysed by GTP cyclohydrolase IA: folE.
3. 2,5-Diaminopyrimidine nucleoside triphosphate <=> 2,5-Diamino-6-(5'-triphosphoryl-3',4'-trihydroxy-2'-oxopentyl)-amino-4-oxopyrimidine (R05048, EC 3.5.4.16). Catalysed by GTP cyclohydrolase IA: folE.
4. 2,5-Diamino-6-(5'-triphosphoryl-3',4'-trihydroxy-2'-oxopentyl)-amino-4-oxopyrimidine <=> 7,8-Dihydroneopterin 3'-triphosphate. 7,8-Dihydroneopterin 3'-triphosphate + H2O <=> 2,5-Diamino-6-(5'-triphosphoryl-3',4'-trihydroxy-2'-oxopentyl)-amino-4-oxopyrimidine (R04639, EC 3.5.4.16). Catalysed by GTP cyclohydrolase IA: folE.
5. 7,8-Dihydroneopterin 3'-triphosphate <=> Dihydroneopterin phosphate. Reaction R04638.
6. Dihydroneopterin phosphate <=> 7,8-Dihydroneopterin. Reaction R04621.
  Alternative to steps 5-6: 7,8-Dihydroneopterin 3'-triphosphate <=> 7,8-Dihydroneopterin. 7,8-Dihydroneopterin 3'-triphosphate + 3 H2O <=> 7,8-Dihydroneopterin + 3 Orthophosphate (R04620, EC 3.1.3.1). Catalysed by alkaline phosphatase D: KocCE7_03975.
7. 7,8-Dihydroneopterin <=> 6-(Hydroxymethyl)-7,8-dihydropterin. 7,8-Dihydroneopterin <=> Glycolaldehyde + 6-(Hydroxymethyl)-7,8-dihydropterin (R03504, EC 4.1.2.25). Catalysed by 7,8-dihydroneopterin aldolase/epimerase/oxygenase: folB (KocCE7_10340).
8. 6-(Hydroxymethyl)-7,8-dihydropterin <=> 6-Hydroxymethyl-7,8-dihydropterin diphosphate. ATP + 6-(Hydroxymethyl)-7,8-dihydropterin <=> AMP + 6-Hydroxymethyl-7,8-dihydropterin diphosphate (R03503, EC 2.7.6.3). Catalysed by 2-amino-4-hydroxy-6-hydroxymethyldihydropteridine diphosphokinase: folK (KocCE7_10335).
9. From the product of step 7: 6-(Hydroxymethyl)-7,8-dihydropterin <=> Dihydropteroate. 6-(Hydroxymethyl)-7,8-dihydropterin + 4-Aminobenzoate <=> Dihydropteroate + H2O (R03066, EC 2.5.1.15). Catalysed by dihydropteroate synthase: folP (KocCE7_10345).
10. From the product of step 8: 6-Hydroxymethyl-7,8-dihydropterin diphosphate <=> Dihydropteroate. 6-Hydroxymethyl-7,8-dihydropterin diphosphate + 4-Aminobenzoate <=> Diphosphate + Dihydropteroate (R03067, EC 2.5.1.15). Catalysed by dihydropteroate synthase: folP.
11. Dihydropteroate <=> Dihydrofolate. Reaction R02237.
12. Dihydrofolate <=> Tetrahydrofolate. Tetrahydrofolate + NAD+ <=> Dihydrofolate + NADH + H+ (R00936, EC 1.5.1.3). Catalysed by dihydrofolate reductase: KocCE7_02915. Alternatively: Tetrahydrofolate + NADP+ <=> Dihydrofolate + NADPH + H+ (R00939, EC 1.5.1.3). Catalysed by dihydrofolate reductase: KocCE7_02915.

## De novo purine biosynthesis, PRPP + glutamine => IMP (module M00048, partly present)
1. 5-Phospho-alpha-D-ribose 1-diphosphate + L-Glutamine <=> 5-Phosphoribosylamine. 5-Phosphoribosylamine + Diphosphate + L-Glutamate <=> L-Glutamine + 5-Phospho-alpha-D-ribose 1-diphosphate + H2O (R01072, EC 2.4.2.14). Catalysed by amidophosphoribosyltransferase: KocCE7_02040.
2. 5-Phosphoribosylamine <=> 5'-Phosphoribosylglycinamide. ATP + 5-Phosphoribosylamine + Glycine <=> ADP + Orthophosphate + 5'-Phosphoribosylglycinamide (R04144, EC 6.3.4.13). Catalysed by phosphoribosylamine---glycine ligase: purD (KocCE7_02060).
3. 5'-Phosphoribosylglycinamide <=> 5'-Phosphoribosyl-N-formylglycinamide. 10-Formyltetrahydrofolate + 5'-Phosphoribosylglycinamide <=> Tetrahydrofolate + 5'-Phosphoribosyl-N-formylglycinamide (R04325, EC 2.1.2.2). Catalysed by phosphoribosylglycinamide formyltransferase 1: KocCE7_09665.
4. 5'-Phosphoribosyl-N-formylglycinamide <=> 2-(Formamido)-N1-(5'-phosphoribosyl)acetamidine. ATP + 5'-Phosphoribosyl-N-formylglycinamide + L-Glutamine + H2O <=> ADP + Orthophosphate + 2-(Formamido)-N1-(5'-phosphoribosyl)acetamidine + L-Glutamate (R04463, EC 6.3.5.3). Catalysed by phosphoribosylformylglycinamidine synthase subunit PurS: purS (KocCE7_01235); phosphoribosylformylglycinamidine synthase subunit PurQ / glutaminase: purQ (KocCE7_01230); phosphoribosylformylglycinamidine synthase subunit PurL: purL (KocCE7_01225).
5. 2-(Formamido)-N1-(5'-phosphoribosyl)acetamidine <=> Aminoimidazole ribotide. ATP + 2-(Formamido)-N1-(5'-phosphoribosyl)acetamidine <=> ADP + Orthophosphate + Aminoimidazole ribotide (R04208, EC 6.3.3.1). Catalysed by phosphoribosylformylglycinamidine cyclo-ligase: KocCE7_02035.
6. Aminoimidazole ribotide <=> 5-Carboxyamino-1-(5-phospho-D-ribosyl)imidazole. ATP + Aminoimidazole ribotide + HCO3- <=> ADP + Orthophosphate + 5-Carboxyamino-1-(5-phospho-D-ribosyl)imidazole (R07404, EC 6.3.4.18). Catalysed by 5-(carboxyamino)imidazole ribonucleotide synthase: KocCE7_09340.
7. 5-Carboxyamino-1-(5-phospho-D-ribosyl)imidazole <=> 1-(5-Phospho-D-ribosyl)-5-amino-4-imidazolecarboxylate. Reaction R07405.
8. 1-(5-Phospho-D-ribosyl)-5-amino-4-imidazolecarboxylate <=> 1-(5'-Phosphoribosyl)-5-amino-4-(N-succinocarboxamide)-imidazole. ATP + 1-(5-Phospho-D-ribosyl)-5-amino-4-imidazolecarboxylate + L-Aspartate <=> ADP + Orthophosphate + 1-(5'-Phosphoribosyl)-5-amino-4-(N-succinocarboxamide)-imidazole (R04591, EC 6.3.2.6). Catalysed by phosphoribosylaminoimidazole-succinocarboxamide synthase: KocCE7_02065.
9. 1-(5'-Phosphoribosyl)-5-amino-4-(N-succinocarboxamide)-imidazole <=> 1-(5'-Phosphoribosyl)-5-amino-4-imidazolecarboxamide. 1-(5'-Phosphoribosyl)-5-amino-4-(N-succinocarboxamide)-imidazole <=> Fumarate + 1-(5'-Phosphoribosyl)-5-amino-4-imidazolecarboxamide (R04559, EC 4.3.2.2). Catalysed by adenylosuccinate lyase: KocCE7_01560.
10. 1-(5'-Phosphoribosyl)-5-amino-4-imidazolecarboxamide <=> 1-(5'-Phosphoribosyl)-5-formamido-4-imidazolecarboxamide. 10-Formyltetrahydrofolate + 1-(5'-Phosphoribosyl)-5-amino-4-imidazolecarboxamide <=> Tetrahydrofolate + 1-(5'-Phosphoribosyl)-5-formamido-4-imidazolecarboxamide (R04560, EC 2.1.2.3). Catalysed by phosphoribosylaminoimidazolecarboxamide formyltransferase / IMP cyclohydrolase: purH (KocCE7_09660).
11. 1-(5'-Phosphoribosyl)-5-formamido-4-imidazolecarboxamide <=> IMP. IMP + H2O <=> 1-(5'-Phosphoribosyl)-5-formamido-4-imidazolecarboxamide (R01127, EC 3.5.4.10). Catalysed by phosphoribosylaminoimidazolecarboxamide formyltransferase / IMP cyclohydrolase: purH.

## Heme biosynthesis, plants and bacteria, glutamate => heme (module M00121, partly present)
1. L-Glutamate <=> L-Glutamyl-tRNA(Glu). tRNA(Glu) + L-Glutamate + ATP <=> L-Glutamyl-tRNA(Glu) + Diphosphate + AMP (R05578, EC 6.1.1.17). Catalysed by glutamyl-tRNA synthetase: KocCE7_02530, KocCE7_05130.
2. L-Glutamyl-tRNA(Glu) <=> (S)-4-Amino-5-oxopentanoate. Reaction R04109 (KocCE7_04325), as in step 1 of module M00846.
3. (S)-4-Amino-5-oxopentanoate <=> 5-Aminolevulinate. Reaction R02272 (hemL), as in step 2 of module M00846.
4. 5-Aminolevulinate <=> Porphobilinogen. Reaction R00036 (hemB), as in step 3 of module M00846.
5. Porphobilinogen <=> Hydroxymethylbilane. Reaction R00084 (KocCE7_04350), as in step 4 of module M00846.
6. Hydroxymethylbilane <=> Uroporphyrinogen III. Reaction R03165 (KocCE7_04355, KocCE7_09180), as in step 5 of module M00846.
7. Uroporphyrinogen III <=> Coproporphyrinogen III. Uroporphyrinogen III <=> Coproporphyrinogen III + 4 CO2 (R03197, EC 4.1.1.37). Catalysed by uroporphyrinogen decarboxylase: hemE (KocCE7_04330).
8. Coproporphyrinogen III <=> Protoporphyrinogen IX. Reaction R03220 or R06895.
9. Protoporphyrinogen IX <=> Protoporphyrin. Protoporphyrinogen IX + 3 Oxygen <=> Protoporphyrin + 3 Hydrogen peroxide (R03222, EC 1.3.3.4). Catalysed by protoporphyrinogen/coproporphyrinogen III oxidase: hemG (KocCE7_04335).
10. Protoporphyrin <=> Heme. Protoporphyrin + Fe2+ <=> Heme + 2 H+ (R00310, EC 4.98.1.1). Catalysed by protoporphyrin/coproporphyrin ferrochelatase: KocCE7_04345.

## C5 isoprenoid biosynthesis, non-mevalonate pathway (module M00096, partly present)
1. D-Glyceraldehyde 3-phosphate + Pyruvate <=> 1-Deoxy-D-xylulose 5-phosphate. Pyruvate + D-Glyceraldehyde 3-phosphate <=> 1-Deoxy-D-xylulose 5-phosphate + CO2 (R05636, EC 2.2.1.7). Catalysed by 1-deoxy-D-xylulose-5-phosphate synthase: dxs (KocCE7_07430).
2. 1-Deoxy-D-xylulose 5-phosphate <=> 2-C-Methyl-D-erythritol 4-phosphate. 2-C-Methyl-D-erythritol 4-phosphate + NADP+ <=> 1-Deoxy-D-xylulose 5-phosphate + NADPH + H+ (R05688, EC 1.1.1.267). Catalysed by 1-deoxy-D-xylulose-5-phosphate reductoisomerase: KocCE7_08760.
3. 2-C-Methyl-D-erythritol 4-phosphate <=> 4-(Cytidine 5'-diphospho)-2-C-methyl-D-erythritol. 2-C-Methyl-D-erythritol 4-phosphate + CTP <=> 4-(Cytidine 5'-diphospho)-2-C-methyl-D-erythritol + Diphosphate (R05633, EC 2.7.7.60). Catalysed by 2-C-methyl-D-erythritol 4-phosphate cytidylyltransferase: KocCE7_10040.
4. 4-(Cytidine 5'-diphospho)-2-C-methyl-D-erythritol <=> 2-Phospho-4-(cytidine 5'-diphospho)-2-C-methyl-D-erythritol. 4-(Cytidine 5'-diphospho)-2-C-methyl-D-erythritol + ATP <=> 2-Phospho-4-(cytidine 5'-diphospho)-2-C-methyl-D-erythritol + ADP (R05634, EC 2.7.1.148). Catalysed by 4-diphosphocytidyl-2-C-methyl-D-erythritol kinase: KocCE7_09265.
5. 2-Phospho-4-(cytidine 5'-diphospho)-2-C-methyl-D-erythritol <=> 2-C-Methyl-D-erythritol 2,4-cyclodiphosphate. 2-Phospho-4-(cytidine 5'-diphospho)-2-C-methyl-D-erythritol <=> 2-C-Methyl-D-erythritol 2,4-cyclodiphosphate + CMP (R05637, EC 4.6.1.12). Catalysed by 2-C-methyl-D-erythritol 2,4-cyclodiphosphate synthase: KocCE7_10035.
6. 2-C-Methyl-D-erythritol 2,4-cyclodiphosphate <=> 1-Hydroxy-2-methyl-2-butenyl 4-diphosphate. 2-C-Methyl-D-erythritol 2,4-cyclodiphosphate + 2 Reduced ferredoxin <=> 1-Hydroxy-2-methyl-2-butenyl 4-diphosphate + H2O + 2 Oxidized ferredoxin (R08689, EC 1.17.7.1). Catalysed by (E)-4-hydroxy-3-methylbut-2-enyl-diphosphate synthase: KocCE7_08740. Alternatively: 1-Hydroxy-2-methyl-2-butenyl 4-diphosphate + H2O + Oxidized flavodoxin <=> 2-C-Methyl-D-erythritol 2,4-cyclodiphosphate + Reduced flavodoxin (R10859, EC 1.17.7.3). Catalysed by (E)-4-hydroxy-3-methylbut-2-enyl-diphosphate synthase: KocCE7_08740.
7. 1-Hydroxy-2-methyl-2-butenyl 4-diphosphate <=> Isopentenyl diphosphate. 1-Hydroxy-2-methyl-2-butenyl 4-diphosphate + 2 Reduced ferredoxin + 2 H+ <=> Isopentenyl diphosphate + 2 Oxidized ferredoxin + H2O (R05884, EC 1.17.7.4). Catalysed by 4-hydroxy-3-methylbut-2-en-1-yl diphosphate reductase: KocCE7_03655.
8. Isopentenyl diphosphate <=> Dimethylallyl diphosphate. Reaction R01123.

## Phenylacetate degradation, phenylaxetate => acetyl-CoA/succinyl-CoA (module M00878, partly present)
1. Phenylacetic acid <=> Phenylacetyl-CoA. ATP + Phenylacetic acid + CoA <=> AMP + Diphosphate + Phenylacetyl-CoA (R02539, EC 6.2.1.30). Catalysed by phenylacetate-CoA ligase: KocCE7_00965.
2. Phenylacetyl-CoA <=> 2-(1,2-Epoxy-1,2-dihydrophenyl)acetyl-CoA. Phenylacetyl-CoA + Oxygen + NADPH + H+ <=> 2-(1,2-Epoxy-1,2-dihydrophenyl)acetyl-CoA + H2O + NADP+ (R09838, EC 1.14.13.149). Catalysed by ring-1,2-phenylacetyl-CoA epoxidase subunit PaaA: KocCE7_00955; ring-1,2-phenylacetyl-CoA epoxidase subunit PaaB: KocCE7_00950; ring-1,2-phenylacetyl-CoA epoxidase subunit PaaC: paaI (KocCE7_00945); ring-1,2-phenylacetyl-CoA epoxidase subunit PaaD: paaJ (KocCE7_00940); ring-1,2-phenylacetyl-CoA epoxidase subunit PaaE: paaK (KocCE7_00935).
3. 2-(1,2-Epoxy-1,2-dihydrophenyl)acetyl-CoA <=> 2-Oxepin-2(3H)-ylideneacetyl-CoA (R09837, EC 5.3.3.18). Catalysed by 2-(1,2-epoxy-1,2-dihydrophenyl)acetyl-CoA isomerase: KocCE7_01460.
4. 2-Oxepin-2(3H)-ylideneacetyl-CoA <=> 3-Oxo-5,6-dehydrosuberyl-CoA semialdehyde. 2-Oxepin-2(3H)-ylideneacetyl-CoA + H2O <=> 3-Oxo-5,6-dehydrosuberyl-CoA semialdehyde (R09836, EC 3.3.2.12). Catalysed by oxepin-CoA hydrolase / 3-oxo-5,6-dehydrosuberyl-CoA semialdehyde dehydrogenase: paaZ (KocCE7_00975).
5. 3-Oxo-5,6-dehydrosuberyl-CoA semialdehyde <=> 3-Oxo-5,6-dehydrosuberyl-CoA. 3-Oxo-5,6-dehydrosuberyl-CoA semialdehyde + NADP+ + H2O <=> 3-Oxo-5,6-dehydrosuberyl-CoA + NADPH + H+ (R09820, EC 1.2.1.91). Catalysed by oxepin-CoA hydrolase / 3-oxo-5,6-dehydrosuberyl-CoA semialdehyde dehydrogenase: paaZ.
6. 3-Oxo-5,6-dehydrosuberyl-CoA <=> 5-Carboxy-2-pentenoyl-CoA. 3-Oxo-5,6-dehydrosuberyl-CoA + CoA <=> 5-Carboxy-2-pentenoyl-CoA + Acetyl-CoA (R09839, EC 2.3.1.223). Catalysed by 2-(1,2-epoxy-1,2-dihydrophenyl)acetyl-CoA isomerase: KocCE7_01460.
7. 5-Carboxy-2-pentenoyl-CoA <=> (3S)-3-Hydroxyadipyl-CoA. 5-Carboxy-2-pentenoyl-CoA + H2O <=> (3S)-3-Hydroxyadipyl-CoA (R06942, EC 4.2.1.17). Catalysed by enoyl-CoA hydratase: KocCE7_00710.
8. (3S)-3-Hydroxyadipyl-CoA <=> 3-Oxoadipyl-CoA. (3S)-3-Hydroxyadipyl-CoA + NAD+ <=> 3-Oxoadipyl-CoA + NADH + H+ (R06941, EC 1.1.1.157). Catalysed by 3-hydroxybutyryl-CoA dehydrogenase: KocCE7_02575, KocCE7_10530.
9. 3-Oxoadipyl-CoA <=> Succinyl-CoA. Reaction R00829.

## Heme biosynthesis, bacteria, glutamyl-tRNA => coproporphyrin III => heme (module M00926, partly present)
1. L-Glutamyl-tRNA(Glu) <=> (S)-4-Amino-5-oxopentanoate. Reaction R04109 (KocCE7_04325), as in step 1 of module M00846.
2. (S)-4-Amino-5-oxopentanoate <=> 5-Aminolevulinate. Reaction R02272 (hemL), as in step 2 of module M00846.
3. 5-Aminolevulinate <=> Porphobilinogen. Reaction R00036 (hemB), as in step 3 of module M00846.
4. Porphobilinogen <=> Hydroxymethylbilane. Reaction R00084 (KocCE7_04350), as in step 4 of module M00846.
5. Hydroxymethylbilane <=> Uroporphyrinogen III. Reaction R03165 (KocCE7_04355, KocCE7_09180), as in step 5 of module M00846.
6. Uroporphyrinogen III <=> Coproporphyrinogen III. Reaction R03197 (hemE), as in step 7 of module M00121.
7. Coproporphyrinogen III <=> Coproporphyrin III. Coproporphyrinogen III + 3 Oxygen <=> Coproporphyrin III + 3 Hydrogen peroxide (R04178, EC 1.3.3.15). Catalysed by protoporphyrinogen/coproporphyrinogen III oxidase: hemG.
8. Coproporphyrin III <=> Fe-coproporphyrin III. Fe-coproporphyrin III + 2 H+ <=> Coproporphyrin III + Fe2+ (R11329, EC 4.99.1.9). Catalysed by protoporphyrin/coproporphyrin ferrochelatase: KocCE7_04345.
9. Fe-coproporphyrin III <=> Heme. Reaction R11522.

## Menaquinone biosynthesis, chorismate (+ polyprenyl-PP) => menaquinol (module M00116, partly present)
1. Chorismate <=> Isochorismate (R01717, EC 5.4.4.2). Catalysed by isochorismate synthase: KocCE7_07255; menaquinone-specific isochorismate synthase: KocCE7_02755.
2. Isochorismate <=> 2-Succinyl-5-enolpyruvyl-6-hydroxy-3-cyclohexene-1-carboxylate. Isochorismate + 2-Oxoglutarate <=> 2-Succinyl-5-enolpyruvyl-6-hydroxy-3-cyclohexene-1-carboxylate + CO2 (R08165, EC 2.2.1.9). Catalysed by 2-succinyl-5-enolpyruvyl-6-hydroxy-3-cyclohexene-1-carboxylate synthase: menD (KocCE7_02725), menD (KocCE7_07240).
3. 2-Succinyl-5-enolpyruvyl-6-hydroxy-3-cyclohexene-1-carboxylate <=> (1R,6R)-6-Hydroxy-2-succinylcyclohexa-2,4-diene-1-carboxylate. Reaction R08166.
